One subsystem of L_lactis_310 (DriesClose/Validation-PaRMMoSaHN), a genome-scale metabolic model of an organism or community that the file does not name: 24 reactions and 1 gene.

- H2O + NADP + 2,5-Dioxopentanoate ⇌ 2 H+ + 2-Oxoglutarate + NADPH in the cytosol. 2,5-dioxopentanoate:NADP+ 5-oxidoreductase (EC 1.2.1.3, 1.1.1.70), encoded by MAHDIM_12250.
- H2O + NAD + Acetaldehyde → 2 H+ + NADH + Acetate in the cytosol. Acetaldehyde:NAD+ oxidoreductase (EC 1.2.1.3, 1.1.1.70), encoded by MAHDIM_12250.
- 2 H+ + NADH + beta-Alanine ⇌ H2O + NAD + 3-Aminopropanal in the cytosol. 3-aminopropanal:NAD+ oxidoreductase (EC 1.2.1.3, 1.1.1.70), encoded by MAHDIM_12250.
- H2O + NAD + D-Glyceraldehyde → 2 H+ + NADH + Glycerate in the cytosol. D-Glyceraldehyde:NAD+ oxidoreductase (EC 1.2.1.3, 1.1.1.70), encoded by MAHDIM_12250.
- H2O + NADP + 4-Aminobutanal → 2 H+ + NADPH + GABA in the cytosol. 4-Aminobutyraldehyde:NAD+ oxidoreductase (EC 1.2.1.3, 1.1.1.70), encoded by MAHDIM_12250.
- H2O + NAD + 4-Aminobutanal → 2 H+ + NADH + GABA in the cytosol. 4-aminobutanal:NAD+ 1-oxidoreductase (EC 1.2.1.3, 1.1.1.70), encoded by MAHDIM_12250.
- H2O + NAD + Indoleacetaldehyde ⇌ 2 H+ + NADH + Indoleacetate in the cytosol. Indole-3-acetaldehyde:NAD+ oxidoreductase (EC 1.2.1.3, 1.1.1.70), encoded by MAHDIM_12250.
- H2O + NAD + 2-Propyn-1-al ⇌ 2 H+ + NADH + Propynoate in the cytosol. 2-Propyn-1-al:NAD+ oxidoreductase (EC 1.2.1.3, 1.1.1.70), encoded by MAHDIM_12250.
- 2 H2O + NAD + Glucurone → 3 H+ + NADH + D-Glucarate in the cytosol. D-Glucuronolactone:NAD+ oxidoreductase (EC 1.2.1.3, 1.1.1.70), encoded by MAHDIM_12250.
- H2O + NAD + 4-Trimethylammoniobutanal ⇌ 2 H+ + NADH + gamma-butyrobetaine in the cytosol. 4-Trimethylammoniobutanal:NAD+ 1-oxidoreductase (EC 1.2.1.3, 1.1.1.70), encoded by MAHDIM_12250.
- H2O + NAD + Protocatechuatealdehyde ⇌ 2 H+ + NADH + Homoprotocatechuate in the cytosol. 3,4-Dihydroxyphenylacetaldehyde:NAD+ oxidoreductase (EC 1.2.1.3, 1.1.1.70), encoded by MAHDIM_12250.
- H2O + NAD + 3-Oxo-2-methylpropanoate ⇌ 2 H+ + NADH + Methylmalonate in the cytosol. (S)-Methylmalonate semialdehyde:NAD+ oxidoreductase (EC 1.2.1.3, 1.1.1.70), encoded by MAHDIM_12250.
- H2O + NAD + Imidazole acetaldehyde ⇌ 2 H+ + NADH + 4-Imidazoleacetate in the cytosol. Imidazole acetaldehyde:NAD+ oxidoreductase (EC 1.2.1.3, 1.1.1.70), encoded by MAHDIM_12250.
- H2O + NAD + 3alpha,7alpha-Dihydroxy-5beta-cholestan-26-al ⇌ 2 H+ + NADH + 3alpha,7alpha-Dihydroxy-5beta-cholestanate in the cytosol. 3alpha,7alpha-Dihydroxy-5beta-cholestan-26-al:NAD+ oxidoreductase (EC 1.2.1.3, 1.1.1.70), encoded by MAHDIM_12250.
- H2O + NAD + 3,4-Dihydroxymandelaldehyde ⇌ 2 H+ + NADH + Dihydroxymandelic acid in the cytosol. 3,4-Dihydroxymandelaldehyde:NAD+ oxidoreductase (EC 1.2.1.3, 1.1.1.70), encoded by MAHDIM_12250.
- H2O + NAD + 3-Methoxy-4-hydroxyphenylglycolaldehyde ⇌ 2 H+ + NADH + Vanillylmandelic acid in the cytosol. 3-Methoxy-4-hydroxyphenylglycolaldehyde:NAD+ oxidoreductase (EC 1.2.1.3, 1.1.1.70), encoded by MAHDIM_12250.
- H2O + NAD + 5-Hydroxyindoleacetaldehyde ⇌ 2 H+ + NADH + 5-Hydroxyindoleacetate in the cytosol. 5-Hydroxyindoleacetaldehyde:NAD+ oxidoreductase (EC 1.2.1.3, 1.1.1.70), encoded by MAHDIM_12250.
- H2O + NAD + N4-Acetylaminobutanal ⇌ 2 H+ + NADH + 4-Acetamidobutanoate in the cytosol. N4-Acetylaminobutanal:NAD+ oxidoreductase (EC 1.2.1.3, 1.1.1.70), encoded by MAHDIM_12250.
- H2O + NAD + 2-Chloroethanal ⇌ 2 H+ + NADH + Chloroacetic acid in the cytosol. Chloroacetaldehyde:NAD+ oxidoreductase (EC 1.2.1.3, 1.1.1.70), encoded by MAHDIM_12250.
- H2O + NAD + Perillaldehyde ⇌ 2 H+ + NADH + Perillic acid in the cytosol. Aldehyde:NAD+ oxidoreductase (EC 1.2.1.3, 1.1.1.70), encoded by MAHDIM_12250.
- H2O + NAD + octanal ⇌ 2 H+ + NADH + octanoate in the cytosol. 1-octanal dehydrogenase (NAD+) (EC 1.2.1.3, 1.1.1.70), encoded by MAHDIM_12250.
- H2O + NAD + 1-Octanal ⇌ 2 H+ + NADH + octanoate in the cytosol. fatty aldehyde dehydrogenase (EC 1.2.1.3, 1.1.1.70), encoded by MAHDIM_12250.
- H2O + NAD + 3-Butyn-1-al ⇌ 2 H+ + NADH + 3-Butynoate in the cytosol. 3-Butyn-1-al:NAD+ oxidoreductase (EC 1.2.1.3, 1.1.1.70), encoded by MAHDIM_12250.
- H2O + NAD + 2-Oxopropanal → 2 H+ + Pyruvate + NADH in the cytosol. ALDEHYDE DEHYDROGENASE (EC 1.2.1.3, 1.1.1.70), encoded by MAHDIM_12250.

Subsystem: limonene degradation IV (anaerobic)